54005.7 (emmamglass/ProbioticsAndWomensHealth): Reactions with no subsystem
Organism: Peptoniphilus harei
90 reactions and 76 genes.
Gene identifiers with a prefix, such as phar:NCTC13077_01258, appear to be sequence matches in KEGG and can belong to other species.

1. N-Acetylmuramoyl-Ala amidohydrolase, EC 3.5.1.28
   N-Acetylmuramoyl-Ala + H2O ⇌ N-Acetyl-D-muramoate + L-Alanine  (cytosol)
   Genes: phar:NCTC13077_01258 or srq:SR187_6300 or toc:Toce_1786 or bbe:BBR47_04720 or roc:HF520_02550 or beo:BEH_23140 or blr:BRLA_c004170 or phar:NCTC13077_00652 or amic:Ami3637_10875 or clt:CM240_0631 or aun:AWM73_00700 or pprt:ET464_06580 or cth:Cthe_0185 or bfm:BP422_27900 or psor:RSJ16_15305 or tep:TepRe1_0598 or tpz:Tph_c04100 or bce:BC3524 or cth:Cthe_0605 or gfe:Gferi_09825 or asoc:CB4_04178 or abut:Ami103574_11475 or pgm:PGRAT_20570 or cbol:CGC65_22710

2. Protein biosynthesis
   0.05 L-Tryptophan + 0.5 L-Alanine + 0.25 L-Arginine + 0.5 L-Asparagine + 0.5 L-Aspartate + 0.05 L-Cysteine + 0.25 L-Glutamine + 0.5 L-Glutamate + 0.5 Glycine + 0.05 L-Histidine + 0.5 L-Isoleucine + 0.5 L-Leucine + 0.5 L-Lysine + 0.25 L-Methionine + 0.5 L-Phenylalanine + 0.25 L-Proline + 0.5 L-Serine + 0.5 L-Threonine + 0.25 L-Tyrosine + 0.5 L-Valine + H2O + 20 ATP → Protein biosynthesis + 20 ADP + 20 Phosphate  (cytosol)

3. Biomass Reaction
   0.4 Protein biosynthesis + 0.15 RNA transcription + 0.05 DNA replication + 0.05 Lipid + 0.2 Cell Wall polymer + 0.2 Cofactor Pool + 20 H2O + 20 ATP → Biomass + 20 ADP + 20 Phosphate  (cytosol)

4. Methanol Hydrogen Peroxide Oxidoreductase, EC 1.11.1.21, 1.11.1.6, 1.11.1.7
   H2O2 + Methanol → Formaldehyde + 2 H2O  (cytosol)
   Genes: rsa:RSal33209_0845 or phar:NCTC13077_00311

5. Pled, EC 2.7.7.65
   2 GTP ⇌ cdiGMP + 2 PPi + 2 H+  (cytosol)
   Genes: kst:KSMBR1_1896 or caby:Cabys_1654 or mbak:MSBR3_0584 or cale:FDN13_13375 or nap:C3L23_00405 or mbu:Mbur_2108 or mls:MSLAZ_1145 or ddf:DEFDS_0225

6. (FeFe)-hydrogenase, EC 1.12.7.2, 1.12.99.-
   2 Reducedferredoxin + 2 H+ ⇌ 2 Oxidizedferredoxin + H2  (cytosol)
   Genes: nth:Nther_0884 or dwd:DSCW_39420

7. E 4 Hydroxy 3 Methylbut 2 En 1 Yl Diphosphate Oxidized Ferredoxin Oxidoreductase Hydrating
   10 H+ + 5 2-C-methyl-D-erythritol2-4-cyclodiphosphate + 2 Reducedferredoxin ⇌ 5 H2O + 5 1-Hydroxy-2-methyl-2-butenyl 4-diphosphate + 2 Oxidizedferredoxin  (cytosol)

8. 1,2-Dihydroxy-1,2-dihydrophenylacetyl-CoA Hydratase/Isomerase/Ketothiolase complex
   1,2-Dihydroxy-1,2-dihydrophenylacetyl-CoA + 2 H2O + CoA ⇌ Acetyl-CoA + H+ + (3S)-3-Hydroxyadipyl-CoA + H2  (cytosol)

9. Fatty acid oxidation (Dodecanoate, Lauric Acid, C12:0)
   5 NADH + PPi + AMP + 6 Acetyl-CoA + 6 H+ + 5 FADH2 → 5 H2O + ATP + 5 NAD + 6 CoA + 5 FAD + ddca  (cytosol)

10. Cofactor Pool
   0.005 BIOT + 0.005 PAN + 0.005 Pyridoxol + 0.005 Folate + 0.005 Nicotinamide + 0.005 ABEE + 0.005 Riboflavin + 0.005 Thiamin + 0.005 Co2+ + 0.005 Mn2+ + 0.005 Mg + 0.005 Na+ + 0.005 Ca2+ + 0.005 Fe2+ + 0.005 K+ + 0.005 Cl- + 0.005 Acetyl-CoA + 0.0005 CoA + 0.0005 FAD + 0.005 NAD + 0.005 NADH + 0.005 NADP + 0.005 NADPH + 0.005 ATP + 0.005 ADP + 0.5 Phosphate + 0.005 PPi + 0.005 GTP + 0.005 GDP → Cofactor Pool  (cytosol)

11. RXN-11281
   neryl cation ⇌ alpha-terpinyl cation + H2  (cytosol)

12. Phenylacetyl-CoA oxygenase/reductase
   O2 + Phenylacetyl-CoA + H2 ⇌ 1,2-Dihydroxy-1,2-dihydrophenylacetyl-CoA  (cytosol)

13. RXN-11289
   Isopentenyldiphosphate + DMAPP + H2 ⇌ PPi + 4 H+ + neryl diphosphate  (cytosol)

14. RXN-11280
   neryl diphosphate + 3 H+ ⇌ neryl cation + PPi  (cytosol)

15. RXN-11287
   alpha-terpinyl cation ⇌ H+ + (-)-beta-Phellandrene  (cytosol)

16. ATP:adenylylsulfate 3'-phosphotransferase, EC 2.7.1.25
   Adenylylselenate + ATP ⇌ 3'-Phosphoadenylylselenate + ADP + H+  (cytosol)
   Genes: mgry:MSR1_17420 or pmob:HG718_01310 or rpd:RPD_1153 or rpc:RPC_4017 or nmv:NITMOv2_0338 or gak:X907_0578 or aol:S58_11700

17. NADH:(quinone-acceptor) oxidoreductase, EC 1.6.5.2
   Vitamin K + NADH + H+ ⇌ Reduced Vitamin K + NAD  (cytosol)
   Genes: mtp:Mthe_1261 or dat:HRM2_16600 or pact:CA264_10595

18. 3'(2'),5'-BISPHOSPHATE-NUCLEOTIDASE-RXN, EC 3.1.3.7
   Adenosine 3-5-bisphosphate + H2O → Phosphate + AMP  (cytosol)
   Genes: kst:KSMBR1_2007 or dat:HRM2_10850 or apoc:APORC_0278 or cno:NT01CX_1661 or phar:NCTC13077_00851

19. GDP-mannose:D-Glc-beta-(1->4)-Glc-alpha-1-diphospho-ditrans,octacis-undecaprenol 3-alpha-mannosyltransferase, EC 2.4.1.252
   D-Glc-beta-(1->4)-Glc-alpha-1-diphospho-ditrans,octacis-undecaprenol + GDP-mannose ⇌ D-Man-alpha-(1->3)-D-Glc-beta-(1->4)-D-Glc-alpha-1-diphospho-ditrans,octacis-undecaprenol + GDP  (cytosol)
   Genes: fes:HER31_17020

20. B-Galactosidase, EC 3.2.1.108, 3.2.1.23
   D-Glucose + Galactose → LACT + H2O  (cytosol)
   Genes: strn:SNAG_0666

21. ATP:N-acetyl-D-glucosamine 1-phosphotransferase, EC 2.7.1.162
   N-Acetyl-beta-D-glucosamine + ATP ⇌ 2-acetamido-2-deoxy-1-O-phosphonato-alpha-D-glucopyranose + ADP + H+  (cytosol)
   Genes: mro:MROS_1678

22. Purine-Nucleoside:Phosphate Ribosyltransferase, EC 2.4.2.1
   Purine + Ribose 1-phosphate → Nebularine + Phosphate  (cytosol)
   Genes: phar:NCTC13077_00613

23. Citrate Oxaloacetate-Lyase (Forming Acetate From The Pro-S Carboxymethyl Group Of Citrate), EC 4.1.3.6
   Citrate ⇌ Acetate + Oxaloacetate  (cytosol)
   Genes: phar:NCTC13077_00138 or phar:NCTC13077_00136 or phar:NCTC13077_00137

24. O3-Acetyl-L-serine acetate-lyase (adding hydrogen sulfide), EC 2.5.1.47, 2.5.1.49
   H2S2O3 + O-Acetyl-L-serine + trdrd ⇌ Acetate + L-Cysteine + trdox + H+ + Sulfite  (cytosol)
   Genes: pfla:Pflav_073950 or phar:NCTC13077_00807 or phar:NCTC13077_01219

25. Acetate:citrate-(pro-3S)-lyase(thiol-form) ligase (AMP-forming), EC 6.2.1.22
   Citrate (pro-3S)-lyase (thiol form) + ATP + Acetate ⇌ Citrate (pro-3S)-lyase (acetyl form) + PPi + AMP + H+  (cytosol)
   Genes: phar:NCTC13077_00133

26. Amp,Sulfite:Thioredoxin-Disulfide Oxidoreductase(Adenosine-5'-Phosphosulfate-Forming), EC 1.8.4.10
   APS + trdrd ⇌ AMP + H+ + Sulfite + trdox  (cytosol)

27. Hydrogen Sulfide Nadp Oxidoreductase
   3 H2O + NADP + H2S ⇌ NADPH + 5 H+ + Sulfite  (cytosol)

28. 2'-Deoxyribonucleoside Triphosphate:Oxydized-Thioredoxin 2'-Oxidoreductase, EC 1.17.4.2
   2'-Deoxyribonucleoside triphosphate + H2O + trdox ⇌ Ribonucleoside triphosphate + trdrd  (cytosol)
   Genes: cfm:BJL90_04050

29. Nicotinate Nucleotide Pyrophosphate Phosphoribosyltransferase Carboxylating
   3 Quinolinate + H+ + 5 PRPP → 13 CO + 6 PPi + 3 Nicotinate ribonucleotide  (cytosol)
   Genes: phar:NCTC13077_01351

30. carbon monoxide dehydrogenase / acetyl-CoA synthase 2
   2 ferredoxin (oxidized) 2[4Fe-4S] + H2O + CO ⇌ 2 ferredoxin (reduced) 2[4Fe-4S] + CO2 + 3 H+  (cytosol)

31. indolepyruvate ferredoxin oxidoreductase (phenylpyvurate)
   2 ferredoxin (oxidized) 2[4Fe-4S] + CoA + Phenylpyruvate ⇌ 2 ferredoxin (reduced) 2[4Fe-4S] + CO2 + H+ + Phenylacetyl-CoA  (cytosol)

32. [enzyme]-S-sulfanylcysteine:tRNA-uridine sulfurtransferase(ATP-hydrolysing), EC 2.8.1.4
   tRNA uridine + C15812 + ATP ⇌ tRNA containing s2U + C15811 + PPi + AMP  (cytosol)
   Genes: phar:NCTC13077_00378

33. CTP:tRNA cytidylyltransferase, EC 2.7.7.72
   tRNA with a 3' cytidine + CTP ⇌ tRNA with a 3' CC + PPi + H+  (cytosol)
   Genes: phar:NCTC13077_00556 or dal:Dalk_1652

34. ATP:tRNA adenylyltransferase, EC 2.7.7.72
   tRNA with a 3' CC + ATP ⇌ tRNA with a 3' CCA end + PPi + H+  (cytosol)
   Genes: phar:NCTC13077_00556 or dal:Dalk_1652

35. Monocarboxylic acid amide amidohydrolase, EC 3.5.1.4
   Monocarboxylic acid amide + H2O ⇌ NH3 + Carboxylic acid  (cytosol)
   Genes: vei:Veis_0353 or lagg:B0E33_10030

36. Atp:L-Selenomethione S-Adenosyltransferase, EC 2.5.1.6
   H2O + ATP + Selenomethionine ⇌ Se-Adenosylselenomethionine + Phosphate + PPi + H+  (cytosol)
   Genes: phar:NCTC13077_00488

37. UDP-N-acetyl-D-glucosamine:protein-O-beta-N-acetyl-D-glucosaminyl transferase, EC 2.4.1.255
   [Protein]-L-serine + UDP-N-acetylglucosamine ⇌ [Protein]-3-O-(N-acetyl-D-glucosaminyl)-L-serine + UDP  (cytosol)
   Genes: gee:GM3708_1454

38. tRNA-guanine:queuine tRNA-ribosyltransferase, EC 2.4.2.29
   Base Q + tRNA guanine ⇌ tRNA queuine + Guanine  (cytosol)
   Genes: psf:PSE_3210 or phar:NCTC13077_00724

39. (5-L-Glutamyl)-Peptide:Se-Methylselenocysteine 5-Glutamyltransferase, EC 2.3.2.2
   Se-Methylselenocysteine + (5-L-Glutamyl)-peptide ⇌ 5-L-Glutamyl-Se-methylselenocysteine + Peptide  (cytosol)
   Genes: phar:NCTC13077_00292

40. gamma-glutamyltranspeptidase family protein, EC 2.3.2.2
   Leukotriene C4 + H2O ⇌ LTD4 + 2-Aminoglutaric acid  (cytosol)
   Genes: phar:NCTC13077_00292

41. Gamma Glutamyl Beta Aminopropiononitrile Amidohydrolase
   2-Aminoglutaric acid + H+ + L-3-Cyanoalanine → gamma-Glutamyl-3-aminopropiononitrile + H2O + CO2  (cytosol)
   Genes: phar:NCTC13077_00292

42. precorrin-6Y C5,15-methyltransferase (decarboxylating), EC 2.1.1.132
   Cobalt-precorrin 6B + 2 S-Adenosyl-L-methionine ⇌ Cobalt-precorrin 8 + CO2 + 2 S-Adenosyl-homocysteine + H+  (cytosol)
   Genes: mfs:MFS40622_0928

43. 2-Propyn-1-al:NAD+ oxidoreductase, EC 1.2.1.3
   2-Propyn-1-al + H2O + NAD ⇌ Propynoate + NADH + 2 H+  (cytosol)
   Genes: phar:NCTC13077_00186

44. 3alpha,7alpha-Dihydroxy-5beta-cholestan-26-al:NAD+ oxidoreductase, EC 1.2.1.3
   3alpha,7alpha-Dihydroxy-5beta-cholestan-26-al + H2O + NAD ⇌ 3alpha,7alpha-Dihydroxy-5beta-cholestanate + NADH + 2 H+  (cytosol)
   Genes: phar:NCTC13077_00186

45. DNA replication
   dATP + 0.5 dCTP + TTP + 0.5 dGTP + 4 ATP + H2O → DNA replication + 4 ADP + 4 Phosphate + PPi  (cytosol)

46. Benzoate,NADH:oxygen oxidoreductase (1,2-hydroxylating,, EC 1.14.12.10
   Benzoate + NADH + O2 → Catechol + NAD + CO2  (cytosol)

47. rxn11036
   H2O + ATP + CO2 + Dimethylacryloyl-CoA → 3-Methylglutaconyl-CoA + ADP + Phosphate + 2 H+  (cytosol)

48. diacylglycerol kinase (n-C16:0), EC 2.7.1.107
   1,2-Diacyl-sn-glycerol dihexadecanoyl + ATP ⇌ 1,2-dihexadecanoyl-sn-glycerol 3-phosphate + ADP  (cytosol)

49. CDP-Diacylglycerol pyrophostatase (n-C16:0), EC 3.6.1.26
   CDP-1,2-dihexadecanoylglycerol + H2O ⇌ CMP + H+ + 1,2-dihexadecanoyl-sn-glycerol 3-phosphate  (cytosol)

50. 1-hexadecanoyl-sn-glycerol 3-phosphate O-acyltransferase (n-C16:0), EC 2.3.1.51
   1-hexadecanoyl-sn-glycerol 3-phosphate + H+ + Palmitoyl-ACP ⇌ 1,2-dihexadecanoyl-sn-glycerol 3-phosphate + ACP  (cytosol)

51. glycerol-3-phosphate acyltransferase (C14:0), EC 2.3.1.15
   Glycerol-3-phosphate + Myristoyl-ACP ⇌ 1-tetradecanoyl-sn-glycerol 3-phosphate + ACP  (cytosol)

52. glycerol-3-phosphate acyltransferase (C16:0), EC 2.3.1.15
   Palmitoyl-ACP + 2 H+ + Glycerol-3-phosphate ⇌ 1-hexadecanoyl-sn-glycerol 3-phosphate + ACP  (cytosol)

53. fatty-acyl-ACP synthase (n-C12:0ACP), mitochondrial
   Malonyl-acyl-carrierprotein- + 2 NADPH + 2 H+ + Decanoyl-ACP ⇌ H2O + 2 NADP + CO2 + Dodecanoyl-ACP + ACP  (cytosol)

54. fatty acyl-ACP synthase (n-C8:0ACP), mitochondrial, lumped reaction
   Acetyl-ACP + 6 NADPH + 6 H+ + 3 Malonyl-acyl-carrierprotein- ⇌ 3 H2O + 6 NADP + 3 CO2 + Octanoyl-ACP + 3 ACP  (cytosol)

55. fatty-acyl-ACP synthase (n-C10:0ACP), mitochondrial
   2 NADPH + 2 H+ + Octanoyl-ACP + Malonyl-acyl-carrierprotein- ⇌ H2O + 2 NADP + CO2 + Decanoyl-ACP + ACP  (cytosol)

56. Fatty acid biosynthesis (n-C16:0)
   14 NADPH + 13 H+ + Acetoacetyl-ACP + 6 Malonyl-acyl-carrierprotein- ⇌ 7 H2O + 14 NADP + 6 CO2 + 6 ACP + Palmitoyl-ACP  (cytosol)

57. Fatty Acid Biosynthesis (N-C18:0)
   16 NADPH + 15 H+ + Acetoacetyl-ACP + 7 Malonyl-acyl-carrierprotein- ⇌ Octadecanoyl-ACP + 8 H2O + 16 NADP + 7 CO2 + 7 ACP  (cytosol)

58. 1-tetradecanoyl-sn-glycerol 3-phosphate O-acyltransferase (n-C14:0), EC 2.3.1.51
   1-tetradecanoyl-sn-glycerol 3-phosphate + H+ + Myristoyl-ACP ⇌ 1,2-ditetradecanoyl-sn-glycerol 3-phosphate + ACP  (cytosol)

59. glycerol-3-phosphate acyltransferase (C18:0), EC 2.3.1.15
   H+ + Glycerol-3-phosphate + Octadecanoyl-ACP ⇌ 1-octadecanoyl-sn-glycerol 3-phosphate + ACP  (cytosol)

60. Fatty acid biosynthesis (n-C14:0)
   12 NADPH + 12 H+ + Acetoacetyl-ACP + 5 Malonyl-acyl-carrierprotein- ⇌ 6 H2O + 12 NADP + 5 CO2 + Myristoyl-ACP + 5 ACP  (cytosol)

61. 1-octadecanoyl-sn-glycerol 3-phosphate O-acyltransferase (n-C18:0), EC 2.3.1.51
   1-octadecanoyl-sn-glycerol 3-phosphate + 2 H+ + Octadecanoyl-ACP ⇌ 1,2-dioctadecanoyl-sn-glycerol 3-phosphate + ACP  (cytosol)

62. cardiolipin hydrolase (periplasm, n-C18:0)
   cardiolipin tetraoctadecanoyl + H2O ⇌ 1,2-dioctadecanoyl-sn-glycerol 3-phosphate + Phosphatidylglycerol dioctadecanoyl  (cytosol)

63. Lipid composition
   0.005 Phosphatidylglycerophosphate ditetradecanoyl + 0.005 Phosphatidylglycerol dioctadecanoyl + 0.005 Diglucosyl-1,2 dipalmitoylglycerol + 0.005 Diglucosyl-1,2 dimyristoylglycerol + 0.005 Monoglucosyl-1,2 dipalmitoylglycerol + 0.005 Monoglucosyl-1,2 dimyristoylglycerol + 0.005 Phosphatidylglycerophosphate dihexadecanoyl → Lipid  (cytosol)

64. cardiolipin synthase (periplasmic, n-C18:0)
   2 Phosphatidylglycerol dioctadecanoyl ⇌ Glycerol + cardiolipin tetraoctadecanoyl  (cytosol)

65. CDP-Diacylglycerol pyrophostatase (n-C14:0), EC 3.6.1.26
   CDP-1,2-ditetradecanoylglycerol + H2O ⇌ CMP + H+ + 1,2-ditetradecanoyl-sn-glycerol 3-phosphate  (cytosol)

66. diacylglycerol kinase (n-C14:0), EC 2.7.1.107
   ATP + 1,2-Diacyl-sn-glycerol ditetradecanoyl ⇌ ADP + 1,2-ditetradecanoyl-sn-glycerol 3-phosphate  (cytosol)

67. Phosphatidylglycerol synthase (n-C16:0), EC 2.7.8.5
   CDP-1,2-dihexadecanoylglycerol + Glycerol-3-phosphate ⇌ Phosphatidylglycerophosphate dihexadecanoyl + CMP  (cytosol)

68. alcohol dehydrogenase [NAD(P)+], EC 1.1.1.71
   NADP + Fenchyl alcohol ⇌ Geranial + NADPH + H+  (cytosol)

69. Aldehyde Dehydrogenase [Nad(P)+], EC 1.2.1.5
   H2O + NADP + 2 H+ + Geranial ⇌ NADPH + Decanoate  (cytosol)

70. Protoporphyrinogen oxidase, EC 1.3.3.4
   3 O2 + 6 H+ + ProtoporphyrinogenIX ⇌ 6 H2O + Protoporphyrin  (cytosol)

71. protoporphyrinogen oxidase anaerobic
   ProtoporphyrinogenIX ⇌ 6 H+ + Protoporphyrin  (cytosol)

72. palmitoyl-UDP-glucosyltransferase (monoglucosyl)
   UDP-glucose + 1,2-Diacyl-sn-glycerol dihexadecanoyl ⇌ UDP + Monoglucosyl-1,2 dipalmitoylglycerol  (cytosol)

73. palmitoyl-UDP-glucosyltransferase (diglucosyl)
   UDP-glucose + Monoglucosyl-1,2 dipalmitoylglycerol ⇌ UDP + Diglucosyl-1,2 dipalmitoylglycerol  (cytosol)

74. Sodium Pump, EC 3.6.3.9, 7.2.2.l
   2 K+ [extracellular] + H2O [extracellular] + ATP [cytosol] + 3 Na+ [extracellular] ⇌ 2 K+ [cytosol] + 3 Na+ [cytosol] + ADP [cytosol] + Phosphate [cytosol] + H+ [cytosol]

75. rxn40643_c, EC 1.14.14.47
   4 O2 + 2 L-Arginine + 4 H+ + 3 Reduced-flavodoxins ⇌ 2 NO + 4 H2O + 2 Citrulline + 3 Oxidized-flavodoxins  (cytosol)

76. Nitric Oxide,Nad(P)H:Oxygen Oxidoreductase, EC 1.14.12.17
   2 O2 + 2 NO + NADH-P-OR-NOP ⇌ H+ + 2 Nitrate + NAD(P)+  (cytosol)

77. 4-Aminobenzoate Hydroxylase, EC 1.14.13.27
   O2 + 2 H+ + ABEE + NADH-P-OR-NOP ⇌ H2O + CO2 + p-Aminophenol + NAD(P)+  (cytosol)

78. Dihydrodipicolinate Reductase, EC 1.3.1.26
   tetrahydrodipicolinate + NAD(P)+ ⇌ H+ + Dihydrodipicolinate + NADH-P-OR-NOP  (cytosol)

79. Branched-Chain Acyl-Coa Dehydrogenase, EC 1.3.99.12
   2-Methylbutyryl-CoA + FAD ⇌ FADH2 + Tiglyl-CoA  (cytosol)

80. 3-hydroxyisovaleryl-CoA hydratase
   3-Hydroxyisovaleryl-CoA ⇌ H2O + Tiglyl-CoA  (cytosol)

81. D-Glucose-6-Phosphate Aldose-Ketose-Isomerase, EC 5.3.1.9
   D-glucose-6-phosphate ⇌ D-fructose-6-phosphate  (cytosol)

82. RNA transcription
   0.5 CTP + 0.5 UTP + 2 ATP + 0.5 GTP + H2O → RNA transcription + 2 ADP + 2 Phosphate + PPi  (cytosol)

83. Citrate Hydroxymutase, EC 4.2.1.3
   Citrate ⇌ Isocitrate  (cytosol)

84. Teichoic acid biosynthesis
   N-Acetyl-beta-D-mannosaminyl-1,4-N-acetyl-D- glucosaminyldiphosphoundecaprenol + CDPglycerol → CMP + Teichoic acid  (cytosol)

85. Gram positive cell wall biosynthesis
   0.05 Teichoic acid + 1.5 generic peptidoglycan (mass) → Cell Wall polymer  (cytosol)

86. Methenyltetrahydrofolate cyclohydrolase, EC 3.5.4.9
   H2O + 5-Methyltetrahydrofolate → 4 H+ + 10-Formyltetrahydrofolate  (cytosol)

87. myristoyl-UDP-glucosyltransferase (monoglucosyl)
   1,2-Diacyl-sn-glycerol ditetradecanoyl + UDP-glucose ⇌ UDP + Monoglucosyl-1,2 dimyristoylglycerol  (cytosol)

88. myristoyl-UDP-glucosyltransferase (diglucosyl)
   UDP-glucose + Monoglucosyl-1,2 dimyristoylglycerol ⇌ UDP + Diglucosyl-1,2 dimyristoylglycerol  (cytosol)

89. Phosphatidylglycerol synthase (n-C14:0), EC 2.7.8.5
   Glycerol-3-phosphate + CDP-1,2-ditetradecanoylglycerol ⇌ CMP + Phosphatidylglycerophosphate ditetradecanoyl  (cytosol)

90. Peptidoglycan synthesis
   Undecaprenyl-diphospho-N-acetylmuramoyl-(N-acetylglucosamine)-L-alanyl-gamma-D-glutamyl-L-lysyl-D-alanyl-D-alanine + Undecaprenyl-diphospho-N-acetylmuramoyl--N-acetylglucosamine-L-ala-D-glu-meso-2-6-diaminopimeloyl-D-ala-D-ala + 4 ATP + H2O → generic peptidoglycan (mass) + Bactoprenyl diphosphate + 0.5 D-Alanine + 4 ADP + 4 Phosphate  (cytosol)

Genes: phar:NCTC13077_01258, srq:SR187_6300, toc:Toce_1786, bbe:BBR47_04720, roc:HF520_02550, beo:BEH_23140, blr:BRLA_c004170, phar:NCTC13077_00652, amic:Ami3637_10875, clt:CM240_0631, aun:AWM73_00700, pprt:ET464_06580, cth:Cthe_0185, bfm:BP422_27900, psor:RSJ16_15305, tep:TepRe1_0598, tpz:Tph_c04100, bce:BC3524, cth:Cthe_0605, gfe:Gferi_09825, asoc:CB4_04178, abut:Ami103574_11475, pgm:PGRAT_20570, cbol:CGC65_22710, rsa:RSal33209_0845, phar:NCTC13077_00311, pfla:Pflav_073950, phar:NCTC13077_00807, phar:NCTC13077_01219, kst:KSMBR1_1896, caby:Cabys_1654, mbak:MSBR3_0584, cale:FDN13_13375, nap:C3L23_00405, mbu:Mbur_2108, mls:MSLAZ_1145, ddf:DEFDS_0225, nth:Nther_0884, dwd:DSCW_39420, mgry:MSR1_17420, pmob:HG718_01310, rpd:RPD_1153, rpc:RPC_4017, nmv:NITMOv2_0338, gak:X907_0578, aol:S58_11700, mtp:Mthe_1261, dat:HRM2_16600, pact:CA264_10595, kst:KSMBR1_2007, dat:HRM2_10850, apoc:APORC_0278, cno:NT01CX_1661, phar:NCTC13077_00851, fes:HER31_17020, strn:SNAG_0666, phar:NCTC13077_00133, mro:MROS_1678, phar:NCTC13077_00613, phar:NCTC13077_00138, phar:NCTC13077_00136, phar:NCTC13077_00137, phar:NCTC13077_01351, phar:NCTC13077_00378, phar:NCTC13077_00556, dal:Dalk_1652, vei:Veis_0353, lagg:B0E33_10030, phar:NCTC13077_00488, gee:GM3708_1454, psf:PSE_3210, phar:NCTC13077_00724, cfm:BJL90_04050, phar:NCTC13077_00292, mfs:MFS40622_0928, phar:NCTC13077_00186